Thiamine metabolism in Prochlorococcus marinus subsp. pastoris (strain CCMP1986 / MED4)
Subsystem of Path2Models BMID000000141207, a genome-scale metabolic model of Prochlorococcus marinus subsp. pastoris (strain CCMP1986 / MED4). It holds 10 reactions and 10 genes.
The model assigns no subsystems; reactions are grouped by the KEGG pathway of their KEGG reaction, so a group may be only a fragment of its pathway. Arrows are two-way because the pipeline did not curate directions.

reaction | equation | compartment | EC | gene rule | PMID
Thiamin hydrolase | H2O + Thiamine <-> H(+) + 4-amino-5-hydroxymethyl-2-methylpyrimidine + 5-(2-hydroxyethyl)-4-methylthiazole | intracellular | 3.5.99.2 | PMM0357 | -
R03472 | 4-amino-5-hydroxymethyl-2-methylpyrimidine <-> 5-amino-1-(5-phosphonato-D-ribosyl)imidazol-3-ium | intracellular | - | PMM1611 | -
ATP:4-amino-5-hydroxymethyl-2-methylpyrimidine 5-phosphotransferase | H(+) + ADP + 4-amino-2-methyl-5-phosphonatomethylpyrimidine(2-) <-> ATP + 4-amino-5-hydroxymethyl-2-methylpyrimidine | intracellular | 2.7.1.49 | PMM0358 | -
glycine oxidase | 2-iminoacetate <-> glycine | intracellular | 1.4.3.19 | PMM0047 | -
L-cysteine:[ThiI] sulfurtransferase | L-cysteine zwitterion + [Enzyme]-cysteine <-> L-alanine zwitterion + [Enzyme]-S-sulfanylcysteine | intracellular | 2.8.1.7 | PMM0070 or PMM0170 or PMM0887 | -
ATP:4-amino-2-methyl-5-phosphomethylpyrimidine phosphotransferase | 2-Methyl-4-amino-5-hydroxymethylpyrimidine diphosphate + ADP <-> ATP + 4-amino-2-methyl-5-phosphonatomethylpyrimidine(2-) | intracellular | 2.7.4.7 | PMM0358 | -
2-methyl-4-amino-5-hydroxymethylpyrimidine-diphosphate:4-methyl-5-(2-phosphoethyl)-thiazole 2-methyl-4-aminopyridine-5-methenyltransferase | H(+) + 2-Methyl-4-amino-5-hydroxymethylpyrimidine diphosphate + 4-methyl-5-(2-phosphonatooxyethyl)thiazole(2-) <-> diphosphate(3-) + thiamine(1+) monophosphate(2-) | intracellular | 2.5.1.3 | PMM1274 | -
ATP:thiamin-phosphate phosphotransferase | ATP + thiamine(1+) monophosphate(2-) <-> ADP + Thiamine diphosphate | intracellular | 2.7.4.16 | PMM0024 | -
Thiamin diphosphate phosphohydrolase | H2O + Thiamine diphosphate <-> H(+) + thiamine(1+) monophosphate(2-) + phosphate | intracellular | 3.6.1.15 | PMM0024 | -
1-Deoxy-D-xylulose-5-phosphate pyruvate-lyase (carboxylating) | H(+) + pyruvate + D-glyceraldehyde 3-phosphate <-> CO(2) + 1-deoxy-D-xylulose 5-phosphate(2-) | intracellular | 2.2.1.7 | PMM0907 | -

Genes: PMM0024, PMM0357, PMM0047, PMM0070, PMM0170, PMM0887, PMM1611, PMM0358, PMM1274, PMM0907